# Cardiolipin Biosynthesis CL(i-15:0/16:0/16:0/21:0) (PW321503)

Organism: Mus musculus
Category: Metabolic
Propagated by homology from PW237641

## Description
Cardiolipin (CL) is an important component of the inner mitochondrial membrane where it constitutes about 20% of the total lipid composition. It is essential for the optimal function of numerous enzymes that are involved in mitochondrial energy metabolism (Wikipedia). Cardiolipin biosynthesis occurs mainly in the mitochondria, but there also exists an alternative synthesis route for CDP-diacylglycerol that takes place in the endoplasmic reticulum. This second route may supplement this pathway. All membrane-localized enzymes are coloured dark green in the image. First, dihydroxyacetone phosphate (or glycerone phosphate) from glycolysis is used by the cytosolic enzyme glycerol-3-phosphate dehydrogenase [NAD(+)] to synthesize sn-glycerol 3-phosphate. Second, the mitochondrial outer membrane enzyme glycerol-3-phosphate acyltransferase esterifies an acyl-group to the sn-1 position of sn-glycerol 3-phosphate to form 1-acyl-sn-glycerol 3-phosphate (lysophosphatidic acid or LPA). Third, the enzyme 1-acyl-sn-glycerol-3-phosphate acyltransferase converts LPA into phosphatidic acid (PA or 1,2-diacyl-sn-glycerol 3-phosphate) by esterifying an acyl-group to the sn-2 position of the glycerol backbone. PA is then transferred to the inner mitochondrial membrane to continue cardiolipin synthesis. Fourth, magnesium-dependent phosphatidate cytidylyltransferase catalyzes the conversion of PA into CDP-diacylglycerol. Fifth, CDP-diacylglycerol--glycerol-3-phosphate 3-phosphatidyltransferase synthesizes phosphatidylglycerophosphate (PGP). Sixth, phosphatidylglycerophosphatase and protein-tyrosine phosphatase dephosphorylates PGP to form phosphatidylglycerol (PG). Last, cardiolipin synthase catalyzes the synthesis of cardiolipin by transferring a phosphatidyl group from a second CDP-diacylglycerol to PG. It requires a divalent metal cation cofactor.

## Proteins
Glycerol-3-phosphate dehydrogenase [NAD(+)], cytoplasmic (Gpd1, P13707); Glycerol-3-phosphate dehydrogenase [NAD(+)], cytoplasmic (Gpd1, Q5DTS5); 1-Acyl-sn-glycerol-3-phosphate acyltransferase epsilon (Agpat5, Q9D1E8); 1-acyl-sn-glycerol-3-phosphate acyltransferase epsilon (Agpat5, Q8CGN6); Phosphatidate cytidylyltransferase 2 (Cds2, Q99L43); Phosphatidate cytidylyltransferase 2 (Cds2, Q6NSU1); CDP-diacylglycerol--glycerol-3-phosphate 3-phosphatidyltransferase, mitochondrial (Pgs1, Q8BHF7); CDP-diacylglycerol--glycerol-3-phosphate 3-phosphatidyltransferase, mitochondrial (Pgs1, Q8R4R7); Phosphatidylglycerophosphatase and protein-tyrosine phosphatase 1 (Ptpmt1, Q66GT5); Phosphatidylglycerophosphatase and protein-tyrosine phosphatase 1 (Ptpmt1, Q9D622); Glycerol-3-phosphate acyltransferase; Cardiolipin synthase

## Genes in the diagram
Gpam, Crls1

## Metabolites
Coenzyme A; Cytidine monophosphate; Cytidine triphosphate; Dihydroxyacetone phosphate; Glycerol 3-phosphate; Hydrogen Ion; Isopentadecanoyl-CoA; LysoPA(i-15:0/0:0); NAD; NADH; PA(i-15:0/16:0); PG(16:0/16:0); Phosphate; Pyrophosphate; Water

## Reactions among these elements
1. Dihydroxyacetone phosphate + NADH => Glycerol 3-phosphate + NAD; enzyme: Glycerol-3-phosphate dehydrogenase [NAD(+)], cytoplasmic (Gpd1)
2. Isopentadecanoyl-CoA + Glycerol 3-phosphate => Coenzyme A + LysoPA(i-15:0/0:0); enzyme: Glycerol-3-phosphate acyltransferase